KBase model GCF_000235405.2: Fatty Acid Degradation
Organism: Fervidobacterium pennivorans DSM 9078
4 reactions and 2 genes.
The model file names no subsystems; reactions are grouped by the subsystem or pathway that their identifiers have in BiGG, VMH, KEGG or MetaCyc, so a group may be only a fragment of its pathway.

1. Acetyl-CoA:acetyl-CoA C-acetyltransferase, EC 2.3.1.9
   2 Acetyl-CoA <=> CoA + Acetoacetyl-CoA  (cytosol)
   Genes: FERPE_RS01070 or FERPE_RS01070
   KEGG R00238

2. (S)-3-Hydroxybutanoyl-CoA hydro-lyase, EC 4.2.1.-, 4.2.1.17, 4.2.1.55
   (S)-3-Hydroxybutyryl-CoA <=> H2O + Crotonyl-CoA  (cytosol)
   Genes: FERPE_RS07130
   KEGG R03026

3. Fatty acid oxidation (double bond on odd num. carbon), peroxisomal
   6 NADH + 7 Acetyl-CoA + 5 H2O2 + 7 H+ => 6 H2O + 6 NAD + 5 O2 + 6 CoA + Tetradecenoyl-CoA  (cytosol)

4. Fatty acid oxidation (double bond on odd num. carbon), peroxisomal
   8 NADH + 9 Acetyl-CoA + 7 H2O2 + 9 H+ => 8 H2O + 8 NAD + 7 O2 + 8 CoA + Octadecenoyl-CoA  (cytosol)